One subsystem of Gut microbiome atlas model msp_0381, a genome-scale metabolic model of Alistipes senegalensis (metagenomic species pangenome msp_0381): 3 reactions.
The model file names no subsystems; reactions are grouped by the subsystem or pathway that their identifiers have in BiGG, VMH, KEGG or MetaCyc, so a group may be only a fragment of its pathway.

reaction | equation | compartment | EC | gene rule | PMID
D-Glutamine amidohydrolase | H2O + D-Glutamine → NH3 + D-Glutamate | cytosol | 3.5.1.2, 3.5.1.35, 3.5.1.38 | - | -
UDP-N-acetylmuramoyl-L-alanine:D-glutamate ligase(ADP-forming) | ATP + D-Glutamate + UDP-N-acetylmuramoyl-L-alanine → ADP + Phosphate + H+ + UDP-N-acetylmuramoyl-L-alanyl-D-glutamate | cytosol | 6.3.2.9 | - | -
UDP-N-acetylmuramate:L-alanine ligase (ADP-forming) | ATP + L-Alanine + UDP-MurNAc → ADP + Phosphate + H+ + UDP-N-acetylmuramoyl-L-alanine | cytosol | 6.3.2.8 | - | -

Subsystem: D-Glutamine and D-glutamate metabolism